One subsystem of Model Exported from COBRA Toolbox (emilpaulitz/PCM), a genome-scale metabolic model of Arabidopsis thaliana: 24 reactions and 2 genes.

- UDP-alpha-D-galactose [chloroplast] + [GL0201] DG(16:0/16:0) [chloroplastMembrane] -> Uridine diphosphate [chloroplast] + H+, proton [chloroplast] + [GL0501] MGDG(16:0/16:0) [chloroplastMembrane]. monogalactosyldiacylglycerol synthase (EC 2.4.1.46), no gene assigned. PMID 11553816. KEGG R02691; MetaNetX MNXR147755.
- O2, oxygen [chloroplast] + 2 H+, proton [chloroplast] + 2 Reduced ferredoxin [chloroplast] + [GL0501] MGDG(16:0/16:0) [chloroplastMembrane] -> 2 H2O, water [chloroplast] + 2 Oxidized ferredoxin [chloroplast] + [GL0501] MGDG(16:0/16:1(7Z)) [chloroplastMembrane]. palmitoyl-(glycerolipid) 7-desaturase (EC 1.14.19.42), no gene assigned. PMID 15579662.
- O2, oxygen [chloroplast] + 2 H+, proton [chloroplast] + 2 Reduced ferredoxin [chloroplast] + [GL0501] MGDG(16:0/16:1(7Z)) [chloroplastMembrane] -> 2 H2O, water [chloroplast] + 2 Oxidized ferredoxin [chloroplast] + [GL0501] MGDG(16:1(7Z)/16:1(7Z)) [chloroplastMembrane]. palmitoyl-(glycerolipid) 7-desaturase (EC 1.14.19.42), no gene assigned. PMID 15579662.
- O2, oxygen [chloroplast] + 2 H+, proton [chloroplast] + 2 Reduced ferredoxin [chloroplast] + [GL0501] MGDG(16:1(7Z)/16:1(7Z)) [chloroplastMembrane] -> 2 H2O, water [chloroplast] + 2 Oxidized ferredoxin [chloroplast] + [GL0501] MGDG(16:1(7Z)/16:2(7Z,10Z)) [chloroplastMembrane]. omega-6 fatty acid desaturase, chloroplastic (EC 1.14.19.23), encoded by LOC103714237.
- O2, oxygen [chloroplast] + 2 H+, proton [chloroplast] + 2 Reduced ferredoxin [chloroplast] + [GL0501] MGDG(16:1(7Z)/16:2(7Z,10Z)) [chloroplastMembrane] -> 2 H2O, water [chloroplast] + 2 Oxidized ferredoxin [chloroplast] + [GL0501] MGDG(16:2(7Z,10Z)/16:2(7Z,10Z)) [chloroplastMembrane]. omega-6 fatty acid desaturase, chloroplastic (EC 1.14.19.23), encoded by LOC103714237.
- O2, oxygen [chloroplast] + 2 H+, proton [chloroplast] + 2 Reduced ferredoxin [chloroplast] + [GL0501] MGDG(16:2(7Z,10Z)/16:2(7Z,10Z)) [chloroplastMembrane] -> 2 H2O, water [chloroplast] + 2 Oxidized ferredoxin [chloroplast] + [GL0501] MGDG(16:2(7Z,10Z)/16:3(7Z,10Z,13Z)) [chloroplastMembrane]. sn-2 acyl-lipid omega-3 desaturase, chloroplastic (EC 1.14.19.35), encoded by LOC103709505. PMID 15545277.
- O2, oxygen [chloroplast] + 2 H+, proton [chloroplast] + 2 Reduced ferredoxin [chloroplast] + [GL0501] MGDG(16:0/16:1(7Z)) [chloroplastMembrane] -> 2 H2O, water [chloroplast] + 2 Oxidized ferredoxin [chloroplast] + [GL0501] MGDG(16:0/16:2(7Z,10Z)) [chloroplastMembrane]. omega-6 fatty acid desaturase, chloroplastic (EC 1.14.19.23), encoded by LOC103714237.
- O2, oxygen [chloroplast] + 2 H+, proton [chloroplast] + 2 Reduced ferredoxin [chloroplast] + [GL0501] MGDG(16:0/16:2(7Z,10Z)) [chloroplastMembrane] -> 2 H2O, water [chloroplast] + 2 Oxidized ferredoxin [chloroplast] + [GL0501] MGDG(16:0/16:3(7Z,10Z,13Z)) [chloroplastMembrane]. sn-2 acyl-lipid omega-3 desaturase, chloroplastic (EC 1.14.19.35), encoded by LOC103709505. PMID 15545277.
- O2, oxygen [chloroplast] + 2 H+, proton [chloroplast] + 2 Reduced ferredoxin [chloroplast] + [GL0501] MGDG(18:1(9Z)/16:1(7Z)), prokaryotic [chloroplastMembrane] -> 2 H2O, water [chloroplast] + 2 Oxidized ferredoxin [chloroplast] + [GL0501] MGDG(18:2(9Z,12Z)/16:1(7Z)), prokaryotic [chloroplastMembrane]. omega-6 fatty acid desaturase, chloroplastic (EC 1.14.19.23), encoded by LOC103714237.
- O2, oxygen [chloroplast] + 2 H+, proton [chloroplast] + 2 Reduced ferredoxin [chloroplast] + [GL0501] MGDG(18:2(9Z,12Z)/16:1(7Z)), prokaryotic [chloroplastMembrane] -> 2 H2O, water [chloroplast] + 2 Oxidized ferredoxin [chloroplast] + [GL0501] MGDG(18:2(9Z,12Z)/16:2(7Z,10Z)), prokaryotic [chloroplastMembrane]. omega-6 fatty acid desaturase, chloroplastic (EC 1.14.19.23), encoded by LOC103714237.
- O2, oxygen [chloroplast] + 2 H+, proton [chloroplast] + 2 Reduced ferredoxin [chloroplast] + [GL0501] MGDG(18:2(9Z,12Z)/16:2(7Z,10Z)), prokaryotic [chloroplastMembrane] -> 2 H2O, water [chloroplast] + 2 Oxidized ferredoxin [chloroplast] + [GL0501] MGDG(18:2(9Z,12Z)/16:3(7Z,10Z,13Z)), prokaryotic [chloroplastMembrane]. sn-2 acyl-lipid omega-3 desaturase, chloroplastic (EC 1.14.19.35), encoded by LOC103709505. PMID 15545277.
- O2, oxygen [chloroplast] + 2 H+, proton [chloroplast] + 2 Reduced ferredoxin [chloroplast] + [GL0501] MGDG(18:2(9Z,12Z)/16:3(7Z,10Z,13Z)), prokaryotic [chloroplastMembrane] -> 2 H2O, water [chloroplast] + 2 Oxidized ferredoxin [chloroplast] + [GL0501] MGDG(18:3(9Z,12Z,15Z)/16:3(7Z,10Z,13Z)), prokaryotic [chloroplastMembrane]. sn-2 acyl-lipid omega-3 desaturase, chloroplastic (EC 1.14.19.35), encoded by LOC103709505. PMID 15545277.
- O2, oxygen [chloroplast] + 2 H+, proton [chloroplast] + 2 Reduced ferredoxin [chloroplast] + [GL0501] MGDG(18:2(9Z,12Z)/16:2(7Z,10Z)), prokaryotic [chloroplastMembrane] -> 2 H2O, water [chloroplast] + 2 Oxidized ferredoxin [chloroplast] + [GL0501] MGDG(18:3(9Z,12Z,15Z)/16:2(7Z,10Z)), prokaryotic [chloroplastMembrane]. sn-2 acyl-lipid omega-3 desaturase, chloroplastic (EC 1.14.19.35), encoded by LOC103709505. PMID 15545277.
- O2, oxygen [chloroplast] + 2 H+, proton [chloroplast] + 2 Reduced ferredoxin [chloroplast] + [GL0501] MGDG(18:3(9Z,12Z,15Z)/16:2(7Z,10Z)), prokaryotic [chloroplastMembrane] -> 2 H2O, water [chloroplast] + 2 Oxidized ferredoxin [chloroplast] + [GL0501] MGDG(18:3(9Z,12Z,15Z)/16:3(7Z,10Z,13Z)), prokaryotic [chloroplastMembrane]. sn-2 acyl-lipid omega-3 desaturase, chloroplastic (EC 1.14.19.35), encoded by LOC103709505. PMID 15545277.
- O2, oxygen [chloroplast] + 2 H+, proton [chloroplast] + 2 Reduced ferredoxin [chloroplast] + [GL0501] MGDG(18:1(9Z)/16:1(7Z)), prokaryotic [chloroplastMembrane] -> 2 H2O, water [chloroplast] + 2 Oxidized ferredoxin [chloroplast] + [GL0501] MGDG(18:1(9Z)/16:2(7Z,10Z)), prokaryotic [chloroplastMembrane]. omega-6 fatty acid desaturase, chloroplastic (EC 1.14.19.23), encoded by LOC103714237.
- O2, oxygen [chloroplast] + 2 H+, proton [chloroplast] + 2 Reduced ferredoxin [chloroplast] + [GL0501] MGDG(18:1(9Z)/16:2(7Z,10Z)), prokaryotic [chloroplastMembrane] -> 2 H2O, water [chloroplast] + 2 Oxidized ferredoxin [chloroplast] + [GL0501] MGDG(18:2(9Z,12Z)/16:2(7Z,10Z)), prokaryotic [chloroplastMembrane]. omega-6 fatty acid desaturase, chloroplastic (EC 1.14.19.23), encoded by LOC103714237.
- O2, oxygen [chloroplast] + 2 H+, proton [chloroplast] + 2 Reduced ferredoxin [chloroplast] + [GL0501] DGDG(18:1(9Z)/16:0), prokaryotic [chloroplastMembrane] -> 2 H2O, water [chloroplast] + 2 Oxidized ferredoxin [chloroplast] + [GL0501] DGDG(18:2(9Z,12Z)/16:0), prokaryotic [chloroplastMembrane]. omega-6 fatty acid desaturase, chloroplastic (EC 1.14.19.23), encoded by LOC103714237.
- O2, oxygen [chloroplast] + 2 H+, proton [chloroplast] + 2 Reduced ferredoxin [chloroplast] + [GL0501] DGDG(18:2(9Z,12Z)/16:0), prokaryotic [chloroplastMembrane] -> 2 H2O, water [chloroplast] + 2 Oxidized ferredoxin [chloroplast] + [GL0501] DGDG(18:3(9Z,12Z,15Z)/16:0), prokaryotic [chloroplastMembrane]. sn-2 acyl-lipid omega-3 desaturase, chloroplastic (EC 1.14.19.35), encoded by LOC103709505. PMID 15545277.
- O2, oxygen [chloroplast] + 2 H+, proton [chloroplast] + 2 Reduced ferredoxin [chloroplast] + [GL0501] DGDG(18:1(9Z)/16:2(7Z,10Z)), prokaryotic [chloroplastMembrane] -> 2 H2O, water [chloroplast] + 2 Oxidized ferredoxin [chloroplast] + [GL0501] DGDG(18:2(9Z,12Z)/16:2(7Z,10Z)), prokaryotic [chloroplastMembrane]. omega-6 fatty acid desaturase, chloroplastic (EC 1.14.19.23), encoded by LOC103714237.
- O2, oxygen [chloroplast] + 2 H+, proton [chloroplast] + 2 Reduced ferredoxin [chloroplast] + [GL0501] DGDG(18:2(9Z,12Z)/16:2(7Z,10Z)), prokaryotic [chloroplastMembrane] -> 2 H2O, water [chloroplast] + 2 Oxidized ferredoxin [chloroplast] + [GL0501] DGDG(18:3(9Z,12Z,15Z)/16:2(7Z,10Z)), prokaryotic [chloroplastMembrane]. sn-2 acyl-lipid omega-3 desaturase, chloroplastic (EC 1.14.19.35), encoded by LOC103709505. PMID 15545277.
- O2, oxygen [chloroplast] + 2 H+, proton [chloroplast] + 2 Reduced ferredoxin [chloroplast] + [GL0501] DGDG(16:1(7Z)/16:1(7Z)) [chloroplastMembrane] -> 2 H2O, water [chloroplast] + 2 Oxidized ferredoxin [chloroplast] + [GL0501] DGDG(16:1(7Z)_16:2(7Z,10Z)) [chloroplastMembrane]. omega-6 fatty acid desaturase, chloroplastic (EC 1.14.19.23), encoded by LOC103714237.
- O2, oxygen [chloroplast] + 2 H+, proton [chloroplast] + 2 Reduced ferredoxin [chloroplast] + [GL0501] DGDG(16:1(7Z)_16:2(7Z,10Z)) [chloroplastMembrane] -> 2 H2O, water [chloroplast] + 2 Oxidized ferredoxin [chloroplast] + [GL0501] DGDG(16:2(7Z,10Z)/16:2(7Z,10Z)) [chloroplastMembrane]. omega-6 fatty acid desaturase, chloroplastic (EC 1.14.19.23), encoded by LOC103714237.
- O2, oxygen [chloroplast] + 2 H+, proton [chloroplast] + 2 Reduced ferredoxin [chloroplast] + [GL0501] DGDG(16:2(7Z,10Z)/16:2(7Z,10Z)) [chloroplastMembrane] -> 2 H2O, water [chloroplast] + 2 Oxidized ferredoxin [chloroplast] + [GL0501] DGDG(16:2(7Z,10Z)/16:3(7Z,10Z,13Z)) [chloroplastMembrane]. sn-2 acyl-lipid omega-3 desaturase, chloroplastic (EC 1.14.19.35), encoded by LOC103709505. PMID 15545277.
- O2, oxygen [chloroplast] + 2 H+, proton [chloroplast] + 2 Reduced ferredoxin [chloroplast] + [GL0501] DGDG(18:2(9Z,12Z)/16:3(7Z,10Z,13Z)), prokaryotic [chloroplastMembrane] -> 2 H2O, water [chloroplast] + 2 Oxidized ferredoxin [chloroplast] + [GL0501] DGDG(18:3(9Z,12Z,15Z)/16:3(7Z,10Z,13Z)), prokaryotic [chloroplastMembrane]. sn-2 acyl-lipid omega-3 desaturase, chloroplastic (EC 1.14.19.35), encoded by LOC103709505. PMID 15545277.

Genes: LOC103714237, LOC103709505

Subsystem: galactolipid synthesis, prokaryotic pathway